all_models_refined (auz107/DS_Lab): Pentose phosphate pathway
Organism: Scheffersomyces stipitis
14 reactions and 18 genes.

1. beta-D-Glucose:NADP+ 1-oxoreductase
   beta-D-Glucose_C6H12O6 + NADP+_C21H29N7O17P3 => H+_H + NADPH_C21H30N7O17P3 + D-Glucono-1,5-lactone_C6H10O6

2. spontaneous conversion
   H2O_H2O + D-Glucono-1,5-lactone_C6H10O6 => D-Gluconic acid_C6H12O7

3. ATP:D-Gluconate 6-phosphotransferase
   ATP_C10H16N5O13P3 + D-Gluconic acid_C6H12O7 => ADP_C10H15N5O10P2 + 6-Phospho-D-gluconate_C6H13O10P
   Genes: PICST_83065

4. 6-phospho-D-gluconate:NADP+ 2-oxidoreductase (decarboxylating)
   NADP+_C21H29N7O17P3 + 6-Phospho-D-gluconate_C6H13O10P => H+_H + CO2_CO2 + NADPH_C21H30N7O17P3 + D-Ribulose 5-phosphate_C5H11O8P
   Genes: PICST_69500

5. D-Ribulose-5-phosphate 3-epimerase
   D-Ribulose 5-phosphate_C5H11O8P => D-Xylulose 5-phosphate_C5H11O8P
   Genes: PICST_50761

6. Sedoheptulose-7-phosphate:D-glyceraldehyde-3-phosphate
   D-Glyceraldehyde 3-phosphate_C3H7O6P + Sedoheptulose 7-phosphate_C7H15O10P <=> D-Ribose 5-phosphate_C5H11O8P + D-Xylulose 5-phosphate_C5H11O8P
   Genes: PICST_53327 or PICST_67105

7. ATP:D-ribose-5-phosphate diphosphotransferase
   ATP_C10H16N5O13P3 + D-Ribose 5-phosphate_C5H11O8P <=> AMP_C10H14N5O7P + 5-Phospho-alpha-D-ribose 1-diphosphate_C5H13O14P3
   Genes: PICST_34307 or PICST_65580 or PICST_66107 or PICST_78248

8. D-ribose-5-phosphate aldose-ketose-isomerase
   D-Ribose 5-phosphate_C5H11O8P <=> D-Ribulose 5-phosphate_C5H11O8P
   Genes: PICST_57049 and PICST_76151

9. D-Ribose 1,5-phosphomutase
   alpha-D-Ribose 1-phosphate_C5H11O8P <=> D-Ribose 5-phosphate_C5H11O8P
   Genes: PICST_77218 or PICST_91072

10. beta-D-Fructose 6-phosphate:D-glyceraldehyde-3-phosphate
   beta-D-Fructose 6-phosphate_C6H13O9P + D-Glyceraldehyde 3-phosphate_C3H7O6P <=> D-Xylulose 5-phosphate_C5H11O8P + D-Erythrose 4-phosphate_C4H9O7P
   Genes: PICST_53327 or PICST_67105

11. sedoheptulose-7-phosphate:D-glyceraldehyde-3-phosphate
   D-Glyceraldehyde 3-phosphate_C3H7O6P + Sedoheptulose 7-phosphate_C7H15O10P <=> beta-D-Fructose 6-phosphate_C6H13O9P + D-Erythrose 4-phosphate_C4H9O7P
   Genes: PICST_74289

12. beta-D-Glucose-6-phosphate:NADP+ 1-oxoreductase
   alpha-D-Glucose 6-phosphate_C6H13O9P + NADP+_C21H29N7O17P3 => H+_H + NADPH_C21H30N7O17P3 + D-Glucono-1,5-lactone 6-phosphate_C6H11O9P
   Genes: PICST_85065

13. 6-Phospho-D-glucono-1,5-lactone lactonohydrolase
   H2O_H2O + D-Glucono-1,5-lactone 6-phosphate_C6H11O9P => 6-Phospho-D-gluconate_C6H13O10P
   Genes: PICST_60598 or PICST_82104

14. ATP:D-ribose 5-phosphotransferase
   ATP_C10H16N5O13P3 + D-Ribose_C5H10O5 => ADP_C10H15N5O10P2 + D-Ribose 5-phosphate_C5H11O8P
   Genes: PICST_75489

Genes: PICST_69500, PICST_85065, PICST_53327, PICST_67105, PICST_74289, PICST_83065, PICST_75489, PICST_34307, PICST_65580, PICST_66107, PICST_78248, PICST_60598, PICST_82104, PICST_50761, PICST_57049, PICST_76151, PICST_77218, PICST_91072